# Fatty acid biosynthesis - Francisella tularensis subsp. holarctica FSC200
KEGG pathway fti00061
Organism: Francisella tularensis subsp. holarctica FSC200 (Prokaryotes > Bacteria > other Gammaproteobacteria > Francisella)
Projected from a reference pathway through KEGG orthologs, so not all of it need apply to this organism.
Class: Metabolism > Lipid metabolism

## Fatty acid biosynthesis, elongation (module M00083, complete in this genome)
1) Acetyl-[acyl-carrier protein] + Malonyl-[acyl-carrier protein] => Acetoacetyl-[acp]. Acetyl-[acyl-carrier protein] + Malonyl-[acyl-carrier protein] <=> Acetoacetyl-[acp] + CO2 + Acyl-carrier protein (R04355, EC 2.3.1.179). Catalysed by 3-oxoacyl-[acyl-carrier-protein] synthase II: fabF (FTS_1108).
2) Acetoacetyl-[acp] <=> (3R)-3-Hydroxybutanoyl-[acyl-carrier protein]. (3R)-3-Hydroxybutanoyl-[acyl-carrier protein] + NADP+ <=> Acetoacetyl-[acp] + NADPH + H+ (R04533, EC 1.1.1.100). Catalysed by 3-oxoacyl-[acyl-carrier protein] reductase: fabG (FTS_1110), FTS_1219.
3) (3R)-3-Hydroxybutanoyl-[acyl-carrier protein] <=> But-2-enoyl-[acyl-carrier protein]. (3R)-3-Hydroxybutanoyl-[acyl-carrier protein] <=> But-2-enoyl-[acyl-carrier protein] + H2O (R04428, EC 4.2.1.59). Catalysed by 3-hydroxyacyl-[acyl-carrier-protein] dehydratase: fabZ (FTS_0540).
4) But-2-enoyl-[acyl-carrier protein] <=> Butyryl-[acp]. Butyryl-[acp] + NAD+ <=> But-2-enoyl-[acyl-carrier protein] + NADH + H+ (R04429, EC 1.3.1.9). Catalysed by enoyl-[acyl-carrier protein] reductase I: fabl (FTS_1414). Alternatively: Butyryl-[acp] + NADP+ <=> But-2-enoyl-[acyl-carrier protein] + NADPH + H+ (R04430, EC 1.3.1.10). Catalysed by enoyl-[acyl-carrier protein] reductase I: fabl.
5) Butyryl-[acp] + Malonyl-[acyl-carrier protein] => 3-Oxohexanoyl-[acp]. Butyryl-[acp] + Malonyl-[acyl-carrier protein] <=> 3-Oxohexanoyl-[acp] + CO2 + Acyl-carrier protein (R04952, EC 2.3.1.179). Catalysed by 3-oxoacyl-[acyl-carrier-protein] synthase II: fabF.
6) 3-Oxohexanoyl-[acp] <=> (3R)-3-Hydroxyhexanoyl-[acyl-carrier protein]. (3R)-3-Hydroxyhexanoyl-[acyl-carrier protein] + NADP+ <=> 3-Oxohexanoyl-[acp] + NADPH + H+ (R04953, EC 1.1.1.100). Catalysed by 3-oxoacyl-[acyl-carrier protein] reductase: fabG, FTS_1219.
7) (3R)-3-Hydroxyhexanoyl-[acyl-carrier protein] <=> trans-Hex-2-enoyl-[acp]. (3R)-3-Hydroxyhexanoyl-[acyl-carrier protein] <=> trans-Hex-2-enoyl-[acp] + H2O (R04954, EC 4.2.1.59). Catalysed by 3-hydroxyacyl-[acyl-carrier-protein] dehydratase: fabZ.
8) trans-Hex-2-enoyl-[acp] <=> Hexanoyl-[acp]. Hexanoyl-[acp] + NAD+ <=> trans-Hex-2-enoyl-[acp] + NADH + H+ (R04955, EC 1.3.1.9). Catalysed by enoyl-[acyl-carrier protein] reductase I: fabl. Alternatively: Hexanoyl-[acp] + NADP+ <=> trans-Hex-2-enoyl-[acp] + NADPH + H+ (R04956, EC 1.3.1.10). Catalysed by enoyl-[acyl-carrier protein] reductase I: fabl.
9) Hexanoyl-[acp] + Malonyl-[acyl-carrier protein] => 3-Oxooctanoyl-[acp]. Hexanoyl-[acp] + Malonyl-[acyl-carrier protein] <=> 3-Oxooctanoyl-[acp] + CO2 + Acyl-carrier protein (R04957, EC 2.3.1.179). Catalysed by 3-oxoacyl-[acyl-carrier-protein] synthase II: fabF.
10) 3-Oxooctanoyl-[acp] <=> (3R)-3-Hydroxyoctanoyl-[acyl-carrier protein]. (3R)-3-Hydroxyoctanoyl-[acyl-carrier protein] + NADP+ <=> 3-Oxooctanoyl-[acp] + NADPH + H+ (R04536, EC 1.1.1.100). Catalysed by 3-oxoacyl-[acyl-carrier protein] reductase: fabG, FTS_1219.
11) (3R)-3-Hydroxyoctanoyl-[acyl-carrier protein] <=> trans-Oct-2-enoyl-[acp]. (3R)-3-Hydroxyoctanoyl-[acyl-carrier protein] <=> trans-Oct-2-enoyl-[acp] + H2O (R04537, EC 4.2.1.59). Catalysed by 3-hydroxyacyl-[acyl-carrier-protein] dehydratase: fabZ.
12) trans-Oct-2-enoyl-[acp] <=> Octanoyl-[acp]. Octanoyl-[acp] + NAD+ <=> trans-Oct-2-enoyl-[acp] + NADH + H+ (R04958, EC 1.3.1.9). Catalysed by enoyl-[acyl-carrier protein] reductase I: fabl. Alternatively: Octanoyl-[acp] + NADP+ <=> trans-Oct-2-enoyl-[acp] + NADPH + H+ (R04959, EC 1.3.1.10). Catalysed by enoyl-[acyl-carrier protein] reductase I: fabl.
13) Octanoyl-[acp] + Malonyl-[acyl-carrier protein] => 3-Oxodecanoyl-[acp]. Octanoyl-[acp] + Malonyl-[acyl-carrier protein] <=> 3-Oxodecanoyl-[acp] + CO2 + Acyl-carrier protein (R04960, EC 2.3.1.179). Catalysed by 3-oxoacyl-[acyl-carrier-protein] synthase II: fabF.
14) 3-Oxodecanoyl-[acp] <=> (3R)-3-Hydroxydecanoyl-[acyl-carrier protein]. (3R)-3-Hydroxydecanoyl-[acyl-carrier protein] + NADP+ <=> 3-Oxodecanoyl-[acp] + NADPH (R04534, EC 1.1.1.100). Catalysed by 3-oxoacyl-[acyl-carrier protein] reductase: fabG, FTS_1219.
15) (3R)-3-Hydroxydecanoyl-[acyl-carrier protein] <=> trans-Dec-2-enoyl-[acp]. (3R)-3-Hydroxydecanoyl-[acyl-carrier protein] <=> trans-Dec-2-enoyl-[acp] + H2O (R04535, EC 4.2.1.59). Catalysed by 3-hydroxyacyl-[acyl-carrier-protein] dehydratase: fabZ.
16) trans-Dec-2-enoyl-[acp] <=> Decanoyl-[acp]. Decanoyl-[acp] + NAD+ <=> trans-Dec-2-enoyl-[acp] + NADH + H+ (R04961, EC 1.3.1.9). Catalysed by enoyl-[acyl-carrier protein] reductase I: fabl. Alternatively: Decanoyl-[acp] + NADP+ <=> trans-Dec-2-enoyl-[acp] + NADPH + H+ (R04962, EC 1.3.1.10). Catalysed by enoyl-[acyl-carrier protein] reductase I: fabl.
17) Decanoyl-[acp] + Malonyl-[acyl-carrier protein] => 3-Oxododecanoyl-[acp]. Decanoyl-[acp] + Malonyl-[acyl-carrier protein] <=> 3-Oxododecanoyl-[acp] + CO2 + Acyl-carrier protein (R04963, EC 2.3.1.179). Catalysed by 3-oxoacyl-[acyl-carrier-protein] synthase II: fabF.
18) 3-Oxododecanoyl-[acp] <=> (3R)-3-Hydroxydodecanoyl-[acyl-carrier protein]. (3R)-3-Hydroxydodecanoyl-[acyl-carrier protein] + NADP+ <=> 3-Oxododecanoyl-[acp] + NADPH + H+ (R04964, EC 1.1.1.100). Catalysed by 3-oxoacyl-[acyl-carrier protein] reductase: fabG, FTS_1219.
19) (3R)-3-Hydroxydodecanoyl-[acyl-carrier protein] <=> trans-Dodec-2-enoyl-[acp]. (3R)-3-Hydroxydodecanoyl-[acyl-carrier protein] <=> trans-Dodec-2-enoyl-[acp] + H2O (R04965, EC 4.2.1.59). Catalysed by 3-hydroxyacyl-[acyl-carrier-protein] dehydratase: fabZ.
20) trans-Dodec-2-enoyl-[acp] <=> Dodecanoyl-[acyl-carrier protein]. Dodecanoyl-[acyl-carrier protein] + NAD+ <=> trans-Dodec-2-enoyl-[acp] + NADH + H+ (R04724, EC 1.3.1.9). Catalysed by enoyl-[acyl-carrier protein] reductase I: fabl. Alternatively: Dodecanoyl-[acyl-carrier protein] + NADP+ <=> trans-Dodec-2-enoyl-[acp] + NADPH + H+ (R04725, EC 1.3.1.10). Catalysed by enoyl-[acyl-carrier protein] reductase I: fabl.
21) Dodecanoyl-[acyl-carrier protein] + Malonyl-[acyl-carrier protein] => 3-Oxotetradecanoyl-[acp]. Dodecanoyl-[acyl-carrier protein] + Malonyl-[acyl-carrier protein] <=> 3-Oxotetradecanoyl-[acp] + CO2 + Acyl-carrier protein (R04726, EC 2.3.1.179). Catalysed by 3-oxoacyl-[acyl-carrier-protein] synthase II: fabF.
22) 3-Oxotetradecanoyl-[acp] <=> (3R)-3-Hydroxytetradecanoyl-[acyl-carrier protein]. (3R)-3-Hydroxytetradecanoyl-[acyl-carrier protein] + NADP+ <=> 3-Oxotetradecanoyl-[acp] + NADPH + H+ (R04566, EC 1.1.1.100). Catalysed by 3-oxoacyl-[acyl-carrier protein] reductase: fabG, FTS_1219.
23) (3R)-3-Hydroxytetradecanoyl-[acyl-carrier protein] <=> trans-Tetradec-2-enoyl-[acp]. (3R)-3-Hydroxytetradecanoyl-[acyl-carrier protein] <=> trans-Tetradec-2-enoyl-[acp] + H2O (R04568, EC 4.2.1.59). Catalysed by 3-hydroxyacyl-[acyl-carrier-protein] dehydratase: fabZ.
24) trans-Tetradec-2-enoyl-[acp] <=> Tetradecanoyl-[acp]. Tetradecanoyl-[acp] + NAD+ <=> trans-Tetradec-2-enoyl-[acp] + NADH + H+ (R04966, EC 1.3.1.9). Catalysed by enoyl-[acyl-carrier protein] reductase I: fabl. Alternatively: Tetradecanoyl-[acp] + NADP+ <=> trans-Tetradec-2-enoyl-[acp] + NADPH + H+ (R04967, EC 1.3.1.10). Catalysed by enoyl-[acyl-carrier protein] reductase I: fabl.
25) Tetradecanoyl-[acp] + Malonyl-[acyl-carrier protein] => 3-Oxohexadecanoyl-[acp]. Tetradecanoyl-[acp] + Malonyl-[acyl-carrier protein] <=> 3-Oxohexadecanoyl-[acp] + CO2 + Acyl-carrier protein (R04968, EC 2.3.1.179). Catalysed by 3-oxoacyl-[acyl-carrier-protein] synthase II: fabF.
26) 3-Oxohexadecanoyl-[acp] <=> (3R)-3-Hydroxypalmitoyl-[acyl-carrier protein]. (3R)-3-Hydroxypalmitoyl-[acyl-carrier protein] + NADP+ <=> 3-Oxohexadecanoyl-[acp] + NADPH + H+ (R04543, EC 1.1.1.100). Catalysed by 3-oxoacyl-[acyl-carrier protein] reductase: fabG, FTS_1219.
27) (3R)-3-Hydroxypalmitoyl-[acyl-carrier protein] <=> trans-Hexadec-2-enoyl-[acp]. (3R)-3-Hydroxypalmitoyl-[acyl-carrier protein] <=> trans-Hexadec-2-enoyl-[acp] + H2O (R04544, EC 4.2.1.59). Catalysed by 3-hydroxyacyl-[acyl-carrier-protein] dehydratase: fabZ.
28) trans-Hexadec-2-enoyl-[acp] <=> Hexadecanoyl-[acp]. Hexadecanoyl-[acp] + NAD+ <=> trans-Hexadec-2-enoyl-[acp] + NADH + H+ (R04969, EC 1.3.1.9). Catalysed by enoyl-[acyl-carrier protein] reductase I: fabl. Alternatively: Hexadecanoyl-[acp] + NADP+ <=> trans-Hexadec-2-enoyl-[acp] + NADPH + H+ (R04970, EC 1.3.1.10). Catalysed by enoyl-[acyl-carrier protein] reductase I: fabl.

## Fatty acid biosynthesis, initiation (module M00082, complete in this genome)
1) Acetyl-CoA <=> Malonyl-CoA. ATP + Acetyl-CoA + HCO3- <=> ADP + Orthophosphate + Malonyl-CoA (R00742, EC 6.4.1.2). Catalysed by acetyl-CoA carboxylase, biotin carboxylase subunit: accC (FTS_1551); acetyl-CoA carboxylase carboxyl transferase subunit alpha: accA (FTS_0292); acetyl-CoA carboxylase carboxyl transferase subunit beta: accD (FTS_1282); acetyl-CoA carboxylase biotin carboxyl carrier protein: accB (FTS_1552).
2) Malonyl-CoA => Malonyl-[acyl-carrier protein]. Malonyl-CoA + Acyl-carrier protein <=> CoA + Malonyl-[acyl-carrier protein] (R01626, EC 2.3.1.39). Catalysed by [acyl-carrier-protein] S-malonyltransferase: fabD (FTS_1111).
3) From the substrate of step 1: Acetyl-CoA => Acetyl-[acyl-carrier protein]. Reaction R01624. No gene is listed for this step.
4) Acetyl-[acyl-carrier protein] + Malonyl-[acyl-carrier protein] => Acetoacetyl-[acp]. Reaction R04355 (fabF), as in step 1 of module M00083.
* Alternative to steps 3-4: Acetyl-CoA + Malonyl-[acyl-carrier protein] => Acetoacetyl-[acp]. Acetyl-CoA + Malonyl-[acyl-carrier protein] <=> Acetoacetyl-[acp] + CoA + CO2 (R10707, EC 2.3.1.180). Catalysed by 3-oxoacyl-[acyl-carrier-protein] synthase III: fabH (FTS_1112).

## Further reactions
* Hexadecanoic acid => Palmitoyl-CoA. ATP + Hexadecanoic acid + CoA <=> AMP + Palmitoyl-CoA + Diphosphate (R01280, EC 6.2.1.3). Catalysed by long-chain-fatty-acid---CoA ligase: fadD (FTS_0585), caiC (FTS_0691).
* Acyl-[acyl-carrier protein] + Malonyl-[acyl-carrier protein] => 3-Oxoacyl-[acyl-carrier protein]. Acyl-[acyl-carrier protein] + Malonyl-[acyl-carrier protein] <=> 3-Oxoacyl-[acyl-carrier protein] + CO2 + Acyl-carrier protein (R02768, EC 2.3.1.179). Catalysed by 3-oxoacyl-[acyl-carrier-protein] synthase II: fabF.
* 3-Oxoacyl-[acyl-carrier protein] <=> (3R)-3-Hydroxyacyl-[acyl-carrier protein]. (3R)-3-Hydroxyacyl-[acyl-carrier protein] + NADP+ <=> 3-Oxoacyl-[acyl-carrier protein] + NADPH + H+ (R02767, EC 1.1.1.100). Catalysed by 3-oxoacyl-[acyl-carrier protein] reductase: fabG, FTS_1219.
* (3R)-3-Hydroxyacyl-[acyl-carrier protein] <=> trans-2,3-Dehydroacyl-[acyl-carrier protein]. (3R)-3-Hydroxyacyl-[acyl-carrier protein] <=> trans-2,3-Dehydroacyl-[acyl-carrier protein] + H2O (R10208, EC 4.2.1.59). Catalysed by 3-hydroxyacyl-[acyl-carrier-protein] dehydratase: fabZ.
* trans-2,3-Dehydroacyl-[acyl-carrier protein] <=> Acyl-[acyl-carrier protein]. Acyl-[acyl-carrier protein] + NAD+ <=> trans-2,3-Dehydroacyl-[acyl-carrier protein] + NADH + H+ (R01403, EC 1.3.1.9). Catalysed by enoyl-[acyl-carrier protein] reductase I: fabl.
* trans-2,3-Dehydroacyl-[acyl-carrier protein] <=> Acyl-[acyl-carrier protein]. Acyl-[acyl-carrier protein] + NADP+ <=> trans-2,3-Dehydroacyl-[acyl-carrier protein] + NADPH + H+ (R01404, EC 1.3.1.10). Catalysed by enoyl-[acyl-carrier protein] reductase I: fabl.
* Hexadecanoyl-[acp] + Malonyl-[acyl-carrier protein] => 3-Oxostearoyl-[acp]. Hexadecanoyl-[acp] + Malonyl-[acyl-carrier protein] <=> 3-Oxostearoyl-[acp] + Acyl-carrier protein + CO2 (R07762, EC 2.3.1.179). Catalysed by 3-oxoacyl-[acyl-carrier-protein] synthase II: fabF.
* 3-Oxostearoyl-[acp] <=> (3R)-3-Hydroxyoctadecanoyl-[acyl-carrier protein]. 3-Oxostearoyl-[acp] + NADPH + H+ <=> (3R)-3-Hydroxyoctadecanoyl-[acyl-carrier protein] + NADP+ (R07763, EC 1.1.1.100). Catalysed by 3-oxoacyl-[acyl-carrier protein] reductase: fabG, FTS_1219.
* (3R)-3-Hydroxyoctadecanoyl-[acyl-carrier protein] <=> (2E)-Octadecenoyl-[acp]. (3R)-3-Hydroxyoctadecanoyl-[acyl-carrier protein] <=> (2E)-Octadecenoyl-[acp] + H2O (R07764, EC 2.3.1.-, 4.2.1.-). Catalysed by 3-hydroxyacyl-[acyl-carrier-protein] dehydratase: fabZ.
* (2E)-Octadecenoyl-[acp] <=> Octadecanoyl-[acyl-carrier protein]. (2E)-Octadecenoyl-[acp] + NADH + H+ <=> Octadecanoyl-[acyl-carrier protein] + NAD+ (R07765, EC 1.3.1.9). Catalysed by enoyl-[acyl-carrier protein] reductase I: fabl.
* Long-chain fatty acid => Long-chain acyl-CoA. ATP + Long-chain fatty acid + CoA <=> AMP + Diphosphate + Long-chain acyl-CoA (R00390, EC 6.2.1.3). Catalysed by long-chain-fatty-acid---CoA ligase: fadD, caiC.

## Other genes on the map
* acpP (FTS_1109): acyl carrier protein [K02078]

## Compounds on the reference map, across all species
Acetyl-CoA; Malonyl-CoA; Palmitoyl-CoA; Acyl-[acyl-carrier protein]; Acyl-carrier protein; Hexadecanoic acid; Malonate; Long-chain fatty acid; 3-Oxoacyl-[acyl-carrier protein]; trans-2,3-Dehydroacyl-[acyl-carrier protein]; (9Z)-Octadecenoic acid; Oleoyl-[acyl-carrier protein]; Malonyl-[acyl-carrier protein]; (3R)-3-Hydroxyacyl-[acyl-carrier protein]; Octadecanoic acid; Decanoic acid; Dodecanoic acid; Long-chain acyl-CoA; Acetyl-[acyl-carrier protein]; Octadecanoyl-[acyl-carrier protein]; cis-Dec-3-enoyl-[acp]; But-2-enoyl-[acyl-carrier protein]; (3R)-3-Hydroxybutanoyl-[acyl-carrier protein]; (3R)-3-Hydroxydecanoyl-[acyl-carrier protein]; (3R)-3-Hydroxyoctanoyl-[acyl-carrier protein]; (3R)-3-Hydroxypalmitoyl-[acyl-carrier protein]; (3R)-3-Hydroxytetradecanoyl-[acyl-carrier protein]; Dodecanoyl-[acyl-carrier protein]; Acetoacetyl-[acp]; Butyryl-[acp]; 3-Oxohexanoyl-[acp]; (3R)-3-Hydroxyhexanoyl-[acyl-carrier protein]; trans-Hex-2-enoyl-[acp]; Hexanoyl-[acp]; 3-Oxooctanoyl-[acp]; trans-Oct-2-enoyl-[acp]; Octanoyl-[acp]; 3-Oxodecanoyl-[acp]; trans-Dec-2-enoyl-[acp]; Decanoyl-[acp]; 3-Oxododecanoyl-[acp]; (3R)-3-Hydroxydodecanoyl-[acyl-carrier protein]; trans-Dodec-2-enoyl-[acp]; 3-Oxotetradecanoyl-[acp]; trans-Tetradec-2-enoyl-[acp]; Tetradecanoyl-[acp]; 3-Oxohexadecanoyl-[acp]; trans-Hexadec-2-enoyl-[acp]; Hexadecanoyl-[acp]; Octanoic acid; Tetradecanoic acid; (9Z)-Hexadecenoic acid; 3-Oxostearoyl-[acp]; (3R)-3-Hydroxyoctadecanoyl-[acyl-carrier protein]; (2E)-Octadecenoyl-[acp]; Hexadecenoyl-[acyl-carrier protein]; Long-chain acyl-[acyl-carrier protein]; n-7 Unsaturated acyl-[acyl-carrier protein]

## Modules complete in this genome
* beta-Oxidation, acyl-CoA synthesis (M00086)
* Fatty acid biosynthesis, initiation (M00082)
* Fatty acid biosynthesis, elongation (M00083)

## Related pathways
* Citrate cycle (TCA cycle); Fatty acid degradation; beta-Alanine metabolism; Glycerolipid metabolism; Glycerophospholipid metabolism; Pyruvate metabolism; Lipoic acid metabolism
